1262915.0 (lanl/friendlyNets): One carbon pool by folate
Organism: Phascolarctobacterium sp. CAG:266
10 reactions and 8 genes.
The model file names no subsystems; reactions are grouped by the subsystem or pathway that their identifiers have in BiGG, VMH, KEGG or MetaCyc, so a group may be only a fragment of its pathway.

- NADP + 5-Methyltetrahydrofolate <=> NADPH + 5-10-Methylenetetrahydrofolate + H+ in the cytosol. 5-methyltetrahydrofolate:NADP+ oxidoreductase (EC 1.5.1.20), encoded by CDB35508.1.
- NADP + 5-10-Methylenetetrahydrofolate <=> 5-10-Methenyltetrahydrofolate + NADPH in the cytosol. 5,10-methylenetetrahydrofolate:NADP+ oxidoreductase (EC 1.5.1.5), encoded by CDB35530.1.
- H2O + 5-10-Methenyltetrahydrofolate <=> 10-Formyltetrahydrofolate + H+ in the cytosol. 5,10-Methenyltetrahydrofolate 5-hydrolase(decyclizing) (EC 3.5.4.9), encoded by CDB35530.1.
- NH3 + 5-10-Methenyltetrahydrofolate => 5-Formiminotetrahydrofolate + 2 H+ in the cytosol. 5-Formiminotetrahydrofolate ammonia-lyase (cyclizing) (EC 4.3.1.4), encoded by CDB35586.1.
- N-Formyl-GAR + 2 H+ + Tetrahydrofolate <=> GAR + H2O + 5-10-Methenyltetrahydrofolate in the cytosol. rxn03005 (EC 2.1.2.2), encoded by CDB35477.1.
- H2O + 5-10-Methenyltetrahydrofolate <=> H+ + 5-Formyltetrahydrofolate in the cytosol. S-Aminomethyldihydrolipoylprotein:(6S)-tetrahydrofolate aminomethyltransferase (ammonia-forming) (EC 2.1.2.10), encoded by CDB34696.1.
- 5-Formyltetrahydrofolate + ATP => ADP + Phosphate + 5-10-Methenyltetrahydrofolate in the cytosol. 5-Formyltetrahydrofolate cyclo-ligase (ADP-forming) (EC 6.3.3.2), encoded by CDB35023.1.
- Folate + NADPH + H+ => Dihydrofolate + NADP in the cytosol. Dihydrofolate:NADP+ oxidoreductase (EC 1.5.1.3), no gene assigned.
- NADPH + H+ + Dihydrofolate => NADP + Tetrahydrofolate in the cytosol. 5,6,7,8-Tetrahydrofolate:NADP+ oxidoreductase (EC 1.5.1.3), no gene assigned.
- ATP + Formate + Tetrahydrofolate => ADP + Phosphate + 10-Formyltetrahydrofolate in the cytosol. Formate:tetrahydrofolate ligase (ADP-forming) (EC 6.3.4.3), encoded by CDB35529.1 or CDB36009.1.

Genes: CDB35508.1, CDB35530.1, CDB35586.1, CDB35023.1, CDB35529.1, CDB36009.1, CDB35477.1, CDB34696.1